One subsystem of ModelinRefCondition_mgdg182_9_12_c (bgoli/cbmpy-dev), a genome-scale metabolic model of an organism or community that the file does not name: 10 reactions.
The model file names no subsystems; reactions are grouped by the subsystem or pathway that their identifiers have in BiGG, VMH, KEGG or MetaCyc, so a group may be only a fragment of its pathway.

reaction | equation | compartment | EC | gene rule | PMID
homoserine kinase | ATP + L-Homoserine => ADP + H+ + O-Phospho-L-homoserine | cytosol | 2.7.1.39 | - | -
threonine synthase | H2O + O-Phospho-L-homoserine => Phosphate + L-Threonine | cytosol | 4.2.3.1 | - | -
succinyl-diaminopimelate desuccinylase | H2O + N-Succinyl-LL-2,6-diaminoheptanedioate => LL-2,6-Diaminoheptanedioate + Succinate | cytosol | 3.5.1.18 | - | -
diaminopimelate epimerase | LL-2,6-Diaminoheptanedioate <=> meso-2,6-Diaminoheptanedioate | cytosol | 5.1.1.7 | - | -
diaminopimelate decarboxylase | H+ + meso-2,6-Diaminoheptanedioate => CO2 + L-Lysine | cytosol | 4.1.1.20 | - | -
lysine decarboxylase | H+ + L-Lysine => CO2 + 1,5-Diaminopentane | cytosol | 4.1.1.18 | - | -
succinyldiaminopimelate transaminase | 2-Oxoglutarate + N-Succinyl-LL-2,6-diaminoheptanedioate <=> L-Glutamate + N-Succinyl-2-L-amino-6-oxoheptanedioate | cytosol | 2.6.1.17 | - | -
dihydrodipicolinate synthase | Pyruvate + L-Aspartate 4-semialdehyde => H+ + 2 H2O + 2,3-Dihydrodipicolinate | cytosol | - | - | -
dihydrodipicolinate reductase (NADPH) | H+ + NADPH + 2,3-Dihydrodipicolinate => NADP+ + 2,3,4,5-Tetrahydrodipicolinate | cytosol | 1.3.1.26 | - | -
tetrahydrodipicolinate succinylase | H2O + 2,3,4,5-Tetrahydrodipicolinate + Succinyl-CoA => CoA + N-Succinyl-2-L-amino-6-oxoheptanedioate | cytosol | 2.3.1.117 | - | -

Subsystem: Threonine and Lysine Metabolism